262209.27 (emmamglass/ProbioticsAndWomensHealth): Transport
Organism: Janibacter melonis
43 reactions.
The model file names no subsystems; reactions are grouped by the subsystem or pathway that their identifiers have in BiGG, VMH, KEGG or MetaCyc, so a group may be only a fragment of its pathway.

reaction | equation | compartment | EC | gene rule | PMID
rxn13746_c: Sulfite Reductase (methylmenaquinone) | Sulfite [extracellular] + 3 methymenaquinol 7 [extracellular] <=> 3 methylmenaquinone 7 [cytosol] + 3 H2O [cytosol] + H2S [cytosol] | several | - | - | -
rxn13752_c: Tetrathionate Reductase | Tetrathionate [extracellular] + methymenaquinol 7 [extracellular] <=> 2 H2S2O3 [cytosol] + methylmenaquinone 7 [cytosol] | several | - | - | -
rxn12537_c: D-Fructose 6-phosphate transport via proton symport | H+ [extracellular] + D-fructose-6-phosphate [extracellular] <=> H+ [cytosol] + D-fructose-6-phosphate [cytosol] | several | - | - | -
rxn05554_c: Fructose-6-phosphate transport via phosphate antiport | D-fructose-6-phosphate [extracellular] + 2 Phosphate [extracellular] <=> 2 Phosphate [cytosol] + D-fructose-6-phosphate [cytosol] | several | - | - | -
rxn05177_c: Thiamine Transport Via Abc System | Thiamin [extracellular] + H2O [extracellular] + ATP [cytosol] => ADP [cytosol] + Phosphate [cytosol] + H+ [cytosol] + Thiamin [cytosol] | several | 7.6.2.p | - | -
rxn18579_c: ATP phosphohydrolase (polar-amino-acid-importing) | L-Tyrosine [extracellular] + H2O [extracellular] + ATP [cytosol] => ADP [cytosol] + Phosphate [cytosol] + H+ [cytosol] + L-Tyrosine [cytosol] | several | 3.6.3.21 | - | -
rxn10604_c: sulfate transport exchange via proton symport | H+ [extracellular] + Sulfite [extracellular] <=> H+ [cytosol] + Sulfite [cytosol] | several | - | - | -
rxn12811_c: sulfate transport via sodium symport | 2 Na+ [extracellular] + Sulfate [extracellular] <=> 2 Na+ [cytosol] + Sulfate [cytosol] | several | - | - | -
rxn13116_c: Transport of sulfate, mitochondrial | Sulfate [extracellular] + H+ [extracellular] <=> Sulfate [cytosol] + H+ [cytosol] | several | 2.A.53.-.- | - | -
rxn08241_c: cobalt (Co+2) transport via diffusion (extracellular to periplasm) | Co2+ [extracellular] <=> Co2+ [cytosol] | several | - | - | -
rxn18585_c: Nonpolar-Amino-Acid-Transporting Atpase | L-Tryptophan [extracellular] + H2O [extracellular] + ATP [cytosol] => ADP [cytosol] + Phosphate [cytosol] + L-Tryptophan [cytosol] + H+ [cytosol] | several | 3.6.3.22 | - | -
rxn05224_c: Riboflavin permease | Riboflavin [extracellular] <=> Riboflavin [cytosol] | several | - | - | -
rxn05223_c: Biotin ABC transporter | BIOT [extracellular] + H2O [extracellular] + ATP [cytosol] => ADP [cytosol] + Phosphate [cytosol] + H+ [cytosol] + BIOT [cytosol] | several | - | - | -
rxn40745_c: Cotransport of L-phenylalanine and H+ | 2 L-Phenylalanine [extracellular] + 2 H+ [extracellular] <=> 2 L-Phenylalanine [cytosol] + 2 H+ [cytosol] | several | - | - | -
rxn08924_c: Mg2+-Importing Atpase | Mg [extracellular] + H2O [extracellular] + ATP [cytosol] => ADP [cytosol] + Phosphate [cytosol] + H+ [cytosol] + Mg [cytosol] | several | 3.6.3.2, 7.2.2.m | - | -
rxn08233_c: Chloride/Proton Antiport | 2 Cl- [extracellular] + H+ [extracellular] <=> H+ [cytosol] + 2 Cl- [cytosol] | several | - | - | -
rxn31584_c: Light_rxn_1 | 2 NADPH [cytosol] + O2 [cytosol] + 14 H+ [cytosol] => 2 H2O [extracellular] + 2 NADP [cytosol] + 12 H+ [extracellular] | several | - | - | -
rxn08317_c: deoxycytidine transport via diffusion (extracellular to periplasm) | Deoxycytidine [extracellular] <=> Deoxycytidine [cytosol] | several | - | - | -
rxn29888_c: Folate Transport (Plasma Membrane) | Folate [extracellular] <=> Folate [cytosol] | several | - | - | -
rxn08212_c: choline transport via ABC system (periplasm) | H2O [extracellular] + ATP [cytosol] + Choline [extracellular] => ADP [cytosol] + Phosphate [cytosol] + H+ [cytosol] + Choline [cytosol] | several | - | - | -
rxn09165_c: Pantothenate sodium symporter (periplasm) | PAN [extracellular] + Na+ [extracellular] <=> PAN [cytosol] + Na+ [cytosol] | several | - | - | -
rxn08754_c: inosine transport via diffusion (extracellular to periplasm) | Inosine [extracellular] <=> Inosine [cytosol] | several | - | - | -
rxn47471_c: Cotransport of L-methionine and H+ | 2 L-Methionine [extracellular] + 2 H+ [extracellular] <=> 2 L-Methionine [cytosol] + 2 H+ [cytosol] | several | - | - | -
rxn46214_c: Cotransport of L-leucine and H+ | 2 H+ [extracellular] + 2 L-Leucine [extracellular] <=> 2 H+ [cytosol] + 2 L-Leucine [cytosol] | several | - | - | -
rxn13097_c: Vitamin B6 Transport (Plasma Membrane) | Pyridoxol [extracellular] <=> Pyridoxol [cytosol] | several | - | - | -
rxn05513_c: calcium efflux  via ABC system | H2O [extracellular] + ATP [cytosol] + Ca2+ [extracellular] <=> ADP [cytosol] + Phosphate [cytosol] + Ca2+ [cytosol] + H+ [cytosol] | several | 3.6.3.-, 3.6.3.8, 7.2.2.h | - | -
rxn05149_c: Abc-Type Manganese Permease Complex | Mn2+ [extracellular] + H2O [extracellular] + ATP [cytosol] <=> Mn2+ [cytosol] + ADP [cytosol] + Phosphate [cytosol] + H+ [cytosol] | several | 3.6.3.35, 3.A.1.15.-, 7.2.2.c | - | -
rxn10867_c: Nicotinamide Transport | Nicotinamide [extracellular] <=> Nicotinamide [cytosol] | several | - | - | -
rxn08069_c: adenosine transport via diffusion (extracellular to periplasm) | Adenosine [extracellular] <=> Adenosine [cytosol] | several | - | - | -
rxn05305_c: L-Lysine Transport Out Via Proton Antiport Reversible | L-Lysine [extracellular] + H+ [extracellular] <=> L-Lysine [cytosol] + H+ [cytosol] | several | - | - | -
rxn05508_c: Trans-Rxnbwi-115637.Ce.Maizeexp.Asn_Asn | H+ [extracellular] + L-Asparagine [extracellular] <=> H+ [cytosol] + L-Asparagine [cytosol] | several | - | - | -
rxn34357_c: Aspartate:Na+ symporter | L-Aspartate [extracellular] + Na+ [extracellular] <=> L-Aspartate [cytosol] + Na+ [cytosol] | several | - | - | -
rxn47074_c: Cotransport of L-cysteine and H+ | 2 H+ [extracellular] + 2 L-Cysteine [extracellular] <=> 2 H+ [cytosol] + 2 L-Cysteine [cytosol] | several | - | - | -
rxn42058_c: Cotransport of L-glycine and H+ | 2 Glycine [extracellular] + 2 H+ [extracellular] <=> 2 Glycine [cytosol] + 2 H+ [cytosol] | several | - | - | -
rxn42988_c: Cotransport of L-serine and H+ | 2 L-Serine [extracellular] + 2 H+ [extracellular] <=> 2 L-Serine [cytosol] + 2 H+ [cytosol] | several | - | - | -
rxn05226_c: D-Glucose Transport Via Pep:Pyr Pts | D-Glucose [extracellular] + Phosphoenolpyruvate [cytosol] => Pyruvate [cytosol] + D-glucose-6-phosphate [cytosol] | several | - | - | -
rxn27379_c: sodium independent glutamine/arginine exchange | L-Arginine [extracellular] + L-Glutamine [extracellular] <=> L-Arginine [cytosol] + L-Glutamine [cytosol] | several | - | - | -
rxn32502_c: - | L-Glutamate [extracellular] + L-Proline [extracellular] <=> L-Glutamate [cytosol] + L-Proline [cytosol] | several | - | - | -
rxn44825_c: Cotransport of L-histidine and H+ | 2 H+ [extracellular] + 2 L-Histidine [extracellular] <=> 2 H+ [cytosol] + 2 L-Histidine [cytosol] | several | - | - | -
rxn47859_c: Cotransport of L-alanine and H+ | 2 L-Alanine [extracellular] + 2 H+ [extracellular] <=> 2 L-Alanine [cytosol] + 2 H+ [cytosol] | several | - | - | -
rxn09306_c: L-threonine  via sodium symport (periplasm) | L-Threonine [extracellular] + Na+ [extracellular] <=> L-Threonine [cytosol] + Na+ [cytosol] | several | - | - | -
rxn05244_c: Trans-Rxnbwi-115637.Ce.Maizeexp.Ile_Ile | H+ [extracellular] + L-Isoleucine [extracellular] <=> H+ [cytosol] + L-Isoleucine [cytosol] | several | - | - | -
rxn05242_c: L-Valine Transport In Via Sodium Symport | L-Valine [extracellular] + Na+ [extracellular] <=> L-Valine [cytosol] + Na+ [cytosol] | several | - | - | -